blankName (saracardoso/Metabolic_Models): Thiamine metabolism
Organism: Homo sapiens
6 reactions and 3 genes.

1. MAR08744
   H2O + thiamin-PP → H+ + Pi + thiamin-P  (mitochondria)
   Genes: NTPCR Closed in the default model.

2. MAR04204, EC 2.7.6.2
   ATP + thiamin → AMP + H+ + thiamin-PP  (cytosol)
   Genes: TPK1

3. MAR04206, EC 2.7.6.2
   ATP + thiamin-PP → ADP + thiamin-PPP  (cytosol)
   Genes: TPK1 Closed in the default model.

4. MAR04207, EC 3.6.1.28
   H2O + thiamin-PPP → H+ + Pi + thiamin-PP  (cytosol)
   Genes: THTPA Closed in the default model.

5. MAR04208, EC 3.6.1.15
   H2O + thiamin-PP → H+ + Pi + thiamin-P  (cytosol)
   Genes: NTPCR Closed in the default model.

6. MAR08748
   H2O + thiamin-P → Pi + thiamin  (cytosol)